One subsystem of AGORA2 Streptococcus pneumoniae gamPNI0373, a genome-scale metabolic model of Streptococcus pneumoniae gamPNI0373, version 2.01: 5 reactions and 5 genes.

1. Hydroxymethylglutaryl CoA synthase, EC 2.3.3.10
   CoA + H+ + Hydroxymethylglutaryl-CoA <-> Acetoacetyl-CoA + Acetyl-CoA + H2O  (cytosol)
   Genes: HMPREF1038_RS08375
   MetaNetX MNXR100660

2. Mevalonate Kinase (ATP) Cytosol
   ATP + (R)-mevalonate -> (R)-5-phosphonatomevalonate(3-) + ADP + H+  (cytosol)
   Genes: HMPREF1038_RS02135
   MetaNetX MNXR3507

3. Phosphomevalonate Kinase, Cytosol
   (R)-5-phosphonatomevalonate(3-) + ATP -> (R)-5-Diphosphomevalonate + ADP  (cytosol)
   Genes: HMPREF1038_RS02145
   MetaNetX MNXR69766

4. Diphosphomevalonate Decarboxylase, Cytosol
   (R)-5-Diphosphomevalonate + ATP -> ADP + CO2 + Isopentenyl diphosphate + phosphate  (cytosol)
   Genes: HMPREF1038_RS02140
   MetaNetX MNXR68753

5. Isopentenyl-Diphosphate D-Isomerase, EC 5.3.3.2
   Isopentenyl diphosphate <-> Dimethylallyl diphosphate  (cytosol)
   Genes: HMPREF1038_RS02150
   Rhea 23287; KEGG R01123; MetaNetX MNXR100796

Subsystem: Squalene and cholesterol synthesis